One subsystem of AGORA2 Staphylococcus aureus M1531, a genome-scale metabolic model of Staphylococcus aureus M1531, version 2.01: 74 reactions and 32 genes.

1. CDP-glycerol polyglycerophosphate glycerophosphotransferase
   N-Acetyl-beta-D-mannosaminyl-1,4-N-acetyl-D- glucosaminyldiphosphoundecaprenol + 45 CDPglycerol <-> 45 CMP + 45 H+ + Prenol-45n teichoic acid  (cytosol)
   Genes: UEG_RS06490 and unknown gene

2. D-alanine-polyphosphoribitol ligase
   45 D-alanine + 45 ATP + Prenol-45n teichoic acid -> 45 AMP + 45 H2O + 45 Diphosphate + Prenol-45n teichoic acid-alanine substituted  (cytosol)
   Genes: UEG_RS07590 and UEG_RS07580 and UEG_RS07595 and UEG_RS07585

3. Teichoic acid D-alanine substituted export
   Peptidoglycan polymer (n-1 subunits) + Prenol-45n teichoic acid-alanine substituted <-> glycerol teichoic acid (n=45), linked, D-ala substituted + Undecaprenyl phosphate  (cytosol)
   Genes: (UEG_RS06485 or UEG_RS12315) and (UEG_RS12320 or UEG_RS06480)

4. UDP-N-acetylglucosamine:undecaprenylphosphate N-acetylglucosamine -1-phosphate transferase, EC 2.7.8.33
   UDP-N-acetyl-alpha-D-glucosamine(2-) + Undecaprenyl phosphate -> UMP + Undecaprenyl diphospho N-acetyl-glucosamine  (cytosol)
   Genes: UEG_RS07020

5. Minor teichoic acid synthesis (n=30)
   H2O + 30 UDP-N-acetyl-D-galactosamine(2-) + 30 UDPglucose <-> minor teichoic acid (acetylgalactosamine glucose phosphate, n=30) + 30 UDP + 30 UMP  (cytosol)

6. teichuronic acid n=45 unlinked GalNAc-GlcA repeated
   45 UDP-N-acetyl-D-galactosamine(2-) + 45 UDP-D-glucuronate <-> 45 H+ + teichuronic acid (GlcA + GalNac, 45 repeating unit) + 45 UDP + 45 UMP  (cytosol)
   Genes: UEG_RS04060 and unknown genes

7. phospho-N-acetylmuramoyl-pentapeptide-transferase (gamma-glutamate), EC 2.7.8.13
   UDP-N-acetylmuramoyl-L-alanyl-gamma-D-glutamyl-L-lysyl-D-alanyl-D-alanine + Undecaprenyl phosphate -> Undecaprenyl-diphospho-N-acetylmuramoyl-L-alanyl-gamma-D-glutamyl-L-lysyl-D-alanyl-D-alanine + UMP  (cytosol)
   Genes: UEG_RS08815

8. UDP-N-acetylglucosamine-N-acetylmuramyl-(pentapeptide)pyrophosphoryl-undecaprenol N-acetylglucosamine transferase, EC 2.4.1.227
   Undecaprenyl-diphospho-N-acetylmuramoyl-L-alanyl-gamma-D-glutamyl-L-lysyl-D-alanyl-D-alanine + UDP-N-acetyl-alpha-D-glucosamine(2-) -> H+ + Undecaprenyl-diphospho-N-acetylmuramoyl-(N-acetylglucosamine)-L-alanyl-gamma-D-glutamyl-L-lysyl-D-alanyl-D-alanine + UDP  (cytosol)
   Genes: UEG_RS09980

9. glutamine synthetase (uaaGgla), EC 6.3.1.2
   ATP + Ammonium + Undecaprenyl-diphospho-N-acetylmuramoyl-(N-acetylglucosamine)-L-alanyl-gamma-D-glutamyl-L-lysyl-D-alanyl-D-alanine -> ADP + H+ + phosphate + Undecaprenyl-diphospho-N-acetylmuramoyl-(N-acetylglucosamine)-L-alanyl-D-isoglutaminyl-L-lysyl-D-alanyl-D-alanine  (cytosol)
   Genes: UEG_RS09445

10. phospho-N-acetylmuramoyl-pentapeptide-transferase (meso-2,6-diaminopimelate), EC 2.7.8.13
   Undecaprenyl phosphate + UDP-N-acetylmuramoyl-L-alanyl-D-glutamyl-meso-2,6-diaminopimeloyl-D-alanyl-D-alanine -> Undecaprenyl-diphospho-N-acetylmuramoyl-L-alanyl-D-glutamyl-meso-2,6-diaminopimeloyl-D-alanyl-D-alanine + UMP  (cytosol)
   Genes: UEG_RS08815

11. UDP-N-acetylglucosamine-N-acetylmuramyl-(pentapeptide)pyrophosphoryl-undecaprenol N-acetylglucosamine transferase, EC 2.4.1.227
   UDP-N-acetyl-alpha-D-glucosamine(2-) + Undecaprenyl-diphospho-N-acetylmuramoyl-L-alanyl-D-glutamyl-meso-2,6-diaminopimeloyl-D-alanyl-D-alanine -> H+ + Undecaprenyl-diphospho-N-acetylmuramoyl-(N-acetylglucosamine)-L-ala-D-glu-meso-2,6-diaminopimeloyl-D-ala-D-ala + UDP  (cytosol)
   Genes: UEG_RS09980

12. glutamine synthetase (uaagmda), EC 6.3.1.2
   ATP + Ammonium + Undecaprenyl-diphospho-N-acetylmuramoyl-(N-acetylglucosamine)-L-ala-D-glu-meso-2,6-diaminopimeloyl-D-ala-D-ala -> ADP + H+ + phosphate + Undecaprenyl-diphospho-N-acetylmuramoyl-(N-acetylglucosamine)-L-alanyl-D-glutaminyl-meso-2,6-diaminopimeloyl-D-alanyl-D-alanine  (cytosol)
   Genes: UEG_RS09445

13. Peptidoglycan subunit synthesis
   Peptidoglycan polymer (n-1 subunits) + H+ + Undecaprenyl-diphospho-N-acetylmuramoyl-(N-acetylglucosamine)-L-ala-D-glu-meso-2,6-diaminopimeloyl-D-ala-D-ala -> Peptidoglycan polymer (n subunits) + CO2 + Undecaprenyl diphosphate  (cytosol)
   Genes: UEG_RS11470 or UEG_RS10125

14. undecaprenyl-diphosphatase, EC 3.6.1.27
   H2O + Undecaprenyl diphosphate -> H+ + phosphate + Undecaprenyl phosphate  (cytosol)
   Genes: UEG_RS06705

15. Teichoic acid glucose substituted export
   Peptidoglycan polymer (n-1 subunits) + Prenol-45n teichoic acid-glucose substituted <-> glycerol teichoic acid (n=45), linked, glucose substituted + Undecaprenyl phosphate  (cytosol)
   Genes: (UEG_RS06485 or UEG_RS12315) and (UEG_RS12320 or UEG_RS06480)

16. Teichoic acid unsubstituted export
   Peptidoglycan polymer (n-1 subunits) + Prenol-45n teichoic acid <-> glycerol teichoic acid (n=45), linked, unsubstituted + Undecaprenyl phosphate  (cytosol)
   Genes: (UEG_RS06480 or UEG_RS12320) and (UEG_RS06485 or UEG_RS12315)

17. Polyglycerol-phosphate alpha-glucosyltransferase
   Prenol-45n teichoic acid + 45 UDPglucose <-> 45 H+ + Prenol-45n teichoic acid-glucose substituted + 45 UDP  (cytosol)
   Genes: UEG_RS17485 or UEG_RS06130 or UEG_RS06125

18. glucosamine-1-phosphate N-acetyltransferase, EC 2.3.1.157
   Acetyl-CoA + D-Glucosamine 1-phosphate -> N-Acetyl-D-glucosamine 1-phosphate + CoA + H+  (cytosol)
   Genes: 1158500.3.341_5_4.peg

19. glutamine synthetase (uaaAgld), EC 6.3.1.2
   ATP + Ammonium + Undecaprenyl-diphospho-N-acetylmuramoyl-(N-acetylglucosamine)-L-alanyl-D-glutamyl-L-lysyl-D-alanyl-D-alanine -> ADP + H+ + phosphate + Undecaprenyl-diphospho-N-acetylmuramoyl-(N-acetylglucosamine)-L-alanyl-D-glutaminyl-L-lysyl-D-alanyl-D-alanine  (cytosol)
   Genes: UEG_RS09445

20. Hexadecanoyl(palmitoyl)-glycerol-3-phosphate O-acyltransferase
   Glycerol 3-phosphate + fa6coa,Iso-C16:0 CoA Isohexadecanoyl-CoA <-> 1-hexadecanoyl-sn-glycerol 3-phosphate + CoA  (cytosol)
   Genes: UEG_RS09665 and UEG_RS09045

21. isoheptadecanoyl-UDP-glucosyltransferase (monoglucosyl)
   1,2-Diisoheptadecanoyl-sn-glycerol + UDPglucose <-> H+ + Monoglucosyl-1,2 diisoheptadecanoylglycerol + UDP  (cytosol)
   Genes: UEG_RS07995

22. isoheptadecanoyl-UDP-glucosyltransferase (diglucosyl)
   Monoglucosyl-1,2 diisoheptadecanoylglycerol + UDPglucose <-> Diglucosyl-1,2 diisoheptadecanoylglycerol + H+ + UDP  (cytosol)
   Genes: UEG_RS07995

23. isoheptadecanoyl-lipoteichoic acid synthesis (n=24), linked, unsubstituted, EC 2.7.8.12
   24 CDPglycerol + Diglucosyl-1,2 diisoheptadecanoylglycerol <-> 24 CMP + 24 H+ + Isoheptadecanoyllipoteichoic acid (n=24), linked, unsubstituted  (cytosol)

24. Isoheptadecanoyl-lipoteichoic acid synthesis n=24 linked glucose substituted
   Isoheptadecanoyllipoteichoic acid (n=24), linked, unsubstituted + 24 UDPglucose <-> 24 H+ + Isoheptadecanoyllipoteichoic acid (n=24), linked, glucose substituted + 24 UDP  (cytosol)
   Genes: UEG_RS06125 or UEG_RS06130 or UEG_RS17485

25. Isoheptadecanoyl-lipoteichoic acid synthesis n=24 unlinked D-alanine substituted
   24 D-alanine + 24 ATP + Isoheptadecanoyllipoteichoic acid (n=24), linked, unsubstituted -> 24 AMP + 24 H2O + Isoheptadecanoyllipoteichoic acid (n=24), linked, D-alanine substituted + 24 Diphosphate  (cytosol)
   Genes: UEG_RS07595

26. isoheptadecanoyl-lipoteichoic acid synthesis (n=24), linked, N-acetylglucosamine substituted, EC 2.7.8.-
   Isoheptadecanoyllipoteichoic acid (n=24), linked, unsubstituted + 24 UDP-N-acetyl-alpha-D-glucosamine(2-) <-> 24 H+ + Isoheptadecanoyllipoteichoic acid (n=24), linked, N-acetyl-D-glucosamine + 24 UDP  (cytosol)
   Genes: UEG_RS07020

27. isopentadecanoyl-UDP-glucosyltransferase (monoglucosyl)
   1,2-Diisopentadecanoyl-sn-glycerol + UDPglucose <-> H+ + Monoglucosyl-1,2 diisopentadecanoylglycerol + UDP  (cytosol)
   Genes: UEG_RS07995

28. isopentadecanoyl-UDP-glucosyltransferase (diglucosyl)
   Monoglucosyl-1,2 diisopentadecanoylglycerol + UDPglucose <-> Diglucosyl-1,2 diisopentadecanoylglycerol + H+ + UDP  (cytosol)
   Genes: UEG_RS07995

29. isotetradecanoyl-UDP-glucosyltransferase (monoglucosyl)
   1,2-Diisotetradecanoyl-sn-glycerol + UDPglucose <-> H+ + Monoglucosyl-1,2 diisotetradecanoylglycerol + UDP  (cytosol)
   Genes: UEG_RS07995

30. isotetradecanoyl-UDP-glucosyltransferase (diglucosyl)
   Monoglucosyl-1,2 diisotetradecanoylglycerol + UDPglucose <-> Diglucosyl-1,2 diisotetradecanoylglycerol + H+ + UDP  (cytosol)
   Genes: UEG_RS07995

31. isohexadecanoyl-UDP-glucosyltransferase (monoglucosyl)
   1,2-Diisohexadecanoyl-sn-glycerol + UDPglucose <-> H+ + Monoglucosyl-1,2 diisohexadecanoylglycerol + UDP  (cytosol)
   Genes: UEG_RS07995

32. isohexadecanoyl-UDP-glucosyltransferase (diglucosyl)
   Monoglucosyl-1,2 diisohexadecanoylglycerol + UDPglucose <-> Diglucosyl-1,2 diisohexadecanoylglycerol + H+ + UDP  (cytosol)
   Genes: UEG_RS07995

33. Myristoyl-UDP-glucosyltransferase monoglucosyl
   1,2-Diacyl-sn-glycerol (ditetradecanoyl, n-C14:0) + UDPglucose <-> H+ + Monoglucosyl-1,2 dimyristoylglycerol + UDP  (cytosol)
   Genes: UEG_RS07995

34. Myristoyl-UDP-glucosyltransferase diglucosyl
   Monoglucosyl-1,2 dimyristoylglycerol + UDPglucose <-> Diglucosyl-1,2 dimyristoylglycerol + H+ + UDP  (cytosol)
   Genes: UEG_RS07995

35. phosphoglucosamine mutase, EC 5.4.2.10
   D-Glucosamine 1-phosphate <-> D-Glucosamine 6-phosphate  (cytosol)
   Genes: 1158500.3.1905_3.peg or 1158500.3.2234_3.peg

36. Palmitoyl-UDP-glucosyltransferase monoglucosyl
   1,2-Diacyl-sn-glycerol (dihexadecanoyl, n-C16:0) + UDPglucose <-> H+ + Monoglucosyl-1,2 dipalmitoylglycerol + UDP  (cytosol)
   Genes: UEG_RS07995

37. Palmitoyl-UDP-glucosyltransferase diglucosyl
   Monoglucosyl-1,2 dipalmitoylglycerol + UDPglucose <-> Diglucosyl-1,2 dipalmitoylglycerol + H+ + UDP  (cytosol)
   Genes: UEG_RS07995

38. Stearoyl-glycerol-3-phosphate O-acyltransferase
   Glycerol 3-phosphate + Stearoyl-CoA (n-C18:0CoA) -> 1-octadecanoyl-sn-glycerol 3-phosphate + CoA  (cytosol)
   Genes: UEG_RS09665 and UEG_RS09045

39. Stearoyl-UDP-glucosyltransferase monoglucosyl
   1,2-Diacyl-sn-glycerol (dioctadecanoyl, n-C18:0) + UDPglucose -> H+ + Monoglucosyl-1,2 distearoylglycerol + UDP  (cytosol)
   Genes: UEG_RS07995

40. Stearoyl-UDP-glucosyltransferase diglucosyl
   Monoglucosyl-1,2 distearoylglycerol + UDPglucose -> Diglucosyl-1,2 distearoylglycerol + H+ + UDP  (cytosol)
   Genes: UEG_RS07995

41. stearoyl-lipoteichoic acid synthesis (n=24), linked, unsubstituted, EC 2.7.8.12
   24 CDPglycerol + Diglucosyl-1,2 distearoylglycerol <-> 24 CMP + 24 H+ + Stearoyllipoteichoic acid (n=24), linked, unsubstituted  (cytosol)

42. Stearoyl-lipoteichoic acsd synthesis n=24 linked glucose substituted
   Stearoyllipoteichoic acid (n=24), linked, unsubstituted + 24 UDPglucose <-> 24 H+ + Stearoyllipoteichoic acid (n=24), linked, glucose substituted + 24 UDP  (cytosol)
   Genes: UEG_RS06125 or UEG_RS06130 or UEG_RS17485

43. Stearoyl-lipoteichoic acid synthesis n=24 unlinked D-alanine substituted
   24 D-alanine + 24 ATP + Stearoyllipoteichoic acid (n=24), linked, unsubstituted -> 24 AMP + 24 H2O + 24 Diphosphate + Stearoyllipoteichoic acid (n=24), linked, D-alanine substituted  (cytosol)
   Genes: UEG_RS07595

44. stearoyl-lipoteichoic acid synthesis (n=24), linked, N-acetylglucosamine substituted, EC 2.7.8.-
   Stearoyllipoteichoic acid (n=24), linked, unsubstituted + 24 UDP-N-acetyl-alpha-D-glucosamine(2-) <-> 24 H+ + Stearoyllipoteichoic acid (n=24), linked, N-acetyl-D-glucosamine + 24 UDP  (cytosol)
   Genes: UEG_RS07020

45. Tetradecanoyl-CoA(myristoyl)-glycerol-3-phosphate O-acyltransferase
   Glycerol 3-phosphate + Tetradecanoyl-CoA (n-C14:0CoA) <-> 1-tetradecanoyl-sn-glycerol 3-phosphate + CoA  (cytosol)
   Genes: UEG_RS09665 and UEG_RS09045

46. anteisoheptadecanoyl-lipoteichoic acid synthesis (n=24), linked, unsubstituted, EC 2.7.8.12
   24 CDPglycerol + Diglucosyl-1,2 dianteisoheptadecanoylglycerol <-> Anteisoheptadecanoyllipoteichoic acid (n=24), linked, unsubstituted + 24 CMP + 24 H+  (cytosol)

47. Anteisoheptadecanoyl-lipoteichoic acid synthesis n=24 linked glucose substituted
   Anteisoheptadecanoyllipoteichoic acid (n=24), linked, unsubstituted + 24 UDPglucose <-> Anteisoheptadecanoyllipoteichoic acid (n=24), linked, glucose substituted + 24 H+ + 24 UDP  (cytosol)
   Genes: UEG_RS17485 or UEG_RS06130 or UEG_RS06125

48. Anteisoheptadecanoyl-lipoteichoic acid synthesis n=24 unlinked D-alanine substituted
   Anteisoheptadecanoyllipoteichoic acid (n=24), linked, unsubstituted + 24 D-alanine + 24 ATP -> Anteisoheptadecanoyllipoteichoic acid (n=24), linked, D-alanine substituted + 24 AMP + 24 H2O + 24 Diphosphate  (cytosol)
   Genes: UEG_RS07595

49. anteisoheptadecanoyl-lipoteichoic acid synthesis (n=24), linked, N-acetylglucosamine substituted, EC 2.7.8.-
   Anteisoheptadecanoyllipoteichoic acid (n=24), linked, unsubstituted + 24 UDP-N-acetyl-alpha-D-glucosamine(2-) <-> Anteisoheptadecanoyllipoteichoic acid (n=24), linked, N-acetyl-D-glucosamine + 24 H+ + 24 UDP  (cytosol)
   Genes: UEG_RS07020

50. Myristoyl-lipoteichoic acid synthesis n=24 linked glucose substituted
   Myristoyllipoteichoic acid (n=24), linked, unsubstituted + 24 UDPglucose <-> 24 H+ + Myristoyllipoteichoic acid (n=24), linked, glucose substituted + 24 UDP  (cytosol)
   Genes: UEG_RS17485 or UEG_RS06125 or UEG_RS06130

51. Palmitoyl-lipoteichoic acid synthesis n=24 linked glucose substituted
   Palmitoyllipoteichoic acid (n=24), linked, unsubstituted + 24 UDPglucose <-> 24 H+ + Palmitoyllipoteichoic acid (n=24), linked, glucose substituted + 24 UDP  (cytosol)
   Genes: UEG_RS06125 or UEG_RS06130 or UEG_RS17485

52. Anteisopentadecanoyl-lipoteichoic acid synthesis n=24 linked glucose substituted
   Anteisopentadecanoyllipoteichoic acid (n=24), linked, unsubstituted + 24 UDPglucose <-> Anteisopentadecanoyllipoteichoic acid (n=24), linked, glucose substituted + 24 H+ + 24 UDP  (cytosol)
   Genes: UEG_RS17485 or UEG_RS06130 or UEG_RS06125

53. Isotetradecanoyl-lipoteichoic acid synthesis n=24 linked glucose substituted
   Isotetradecanoyllipoteichoic acid (n=24), linked, unsubstituted + 24 UDPglucose <-> 24 H+ + Isotetradecanoyllipoteichoic acid (n=24), linked, glucose substituted + 24 UDP  (cytosol)
   Genes: UEG_RS06125 or UEG_RS06130 or UEG_RS17485

54. Isopentadecanoyl-lipoteichoic acid synthesis n=24 linked glucose substituted
   Isopentadecanoyllipoteichoic acid (n=24), linked, unsubstituted + 24 UDPglucose <-> 24 H+ + Isopentadecanoyllipoteichoic acid (n=24), linked, glucose substituted + 24 UDP  (cytosol)
   Genes: UEG_RS17485 or UEG_RS06125 or UEG_RS06130

55. Isohexadecanoyl-lipoteichoic acid synthesis n=24 linked glucose substituted
   Isohexadecanoyllipoteichoic acid (n=24), linked, unsubstituted + 24 UDPglucose <-> 24 H+ + Isohexadecanoyllipoteichoic acid (n=24), linked, glucose substituted + 24 UDP  (cytosol)
   Genes: UEG_RS17485 or UEG_RS06130 or UEG_RS06125

56. Myristoyl-lipoteichoic acid synthesis n=24 unlinked D-alanine substituted
   24 D-alanine + 24 ATP + Myristoyllipoteichoic acid (n=24), linked, unsubstituted -> 24 AMP + 24 H2O + Myristoyllipoteichoic acid (n=24), linked, D-alanine substituted + 24 Diphosphate  (cytosol)
   Genes: UEG_RS07595

57. Palmitoyl-lipoteichoic acid synthesis n=24 unlinked D-alanine substituted
   24 D-alanine + 24 ATP + Palmitoyllipoteichoic acid (n=24), linked, unsubstituted -> 24 AMP + 24 H2O + Palmitoyllipoteichoic acid (n=24), linked, D-alanine substituted + 24 Diphosphate  (cytosol)
   Genes: UEG_RS07595

58. Anteisopentadecanoyl-lipoteichoic acid synthesis n=24 unlinked D-alanine substituted
   Anteisopentadecanoyllipoteichoic acid (n=24), linked, unsubstituted + 24 D-alanine + 24 ATP -> Anteisopentadecanoyllipoteichoic acid (n=24), linked, D-alanine substituted + 24 AMP + 24 H2O + 24 Diphosphate  (cytosol)
   Genes: UEG_RS07595

59. Isotetradecanoyl-lipoteichoic acid synthesis n=24 unlinked D-alanine substituted
   24 D-alanine + 24 ATP + Isotetradecanoyllipoteichoic acid (n=24), linked, unsubstituted -> 24 AMP + 24 H2O + Isotetradecanoyllipoteichoic acid (n=24), linked, D-alanine substituted + 24 Diphosphate  (cytosol)
   Genes: UEG_RS07595

60. Isopentadecanoyl-lipoteichoic acid synthesis n=24 unlinked D-alanine substituted
   24 D-alanine + 24 ATP + Isopentadecanoyllipoteichoic acid (n=24), linked, unsubstituted -> 24 AMP + 24 H2O + Isopentadecanoyllipoteichoic acid (n=24), linked, D-alanine substituted + 24 Diphosphate  (cytosol)
   Genes: UEG_RS07595

61. Isohexadecanoyl-lipoteichoic acid synthesis n=24 unlinked D-alanine substituted
   24 D-alanine + 24 ATP + Isohexadecanoyllipoteichoic acid (n=24), linked, unsubstituted -> 24 AMP + 24 H2O + Isohexadecanoyllipoteichoic acid (n=24), linked, D-alanine substituted + 24 Diphosphate  (cytosol)
   Genes: UEG_RS07595

62. myristoyl-lipoteichoic acid synthesis (n=24), linked, N-acetylglucosamine substituted, EC 2.7.8.-
   Myristoyllipoteichoic acid (n=24), linked, unsubstituted + 24 UDP-N-acetyl-alpha-D-glucosamine(2-) <-> 24 H+ + Myristoyllipoteichoic acid (n=24), linked, N-acetyl-D-glucosamine + 24 UDP  (cytosol)
   Genes: UEG_RS07020

63. palmitoyl-lipoteichoic acid synthesis (n=24), linked, N-acetylglucosamine substituted, EC 2.7.8.-
   Palmitoyllipoteichoic acid (n=24), linked, unsubstituted + 24 UDP-N-acetyl-alpha-D-glucosamine(2-) <-> 24 H+ + Palmitoyllipoteichoic acid (n=24), linked, N-acetyl-D-glucosamine + 24 UDP  (cytosol)
   Genes: UEG_RS07020

64. anteisopentadecanoyl-lipoteichoic acid synthesis (n=24), linked, N-acetylglucosamine substituted, EC 2.7.8.-
   Anteisopentadecanoyllipoteichoic acid (n=24), linked, unsubstituted + 24 UDP-N-acetyl-alpha-D-glucosamine(2-) <-> Anteisopentadecanoyllipoteichoic acid (n=24), linked, N-acetyl-D-glucosamine + 24 H+ + 24 UDP  (cytosol)
   Genes: UEG_RS07020

65. isotetradecanoyl-lipoteichoic acid synthesis (n=24), linked, N-acetylglucosamine substituted, EC 2.7.8.-
   Isotetradecanoyllipoteichoic acid (n=24), linked, unsubstituted + 24 UDP-N-acetyl-alpha-D-glucosamine(2-) <-> 24 H+ + Isotetradecanoyllipoteichoic acid (n=24), linked, N-acetyl-D-glucosamine + 24 UDP  (cytosol)
   Genes: UEG_RS07020

66. isopentadecanoyl-lipoteichoic acid synthesis (n=24), linked, N-acetylglucosamine substituted, EC 2.7.8.-
   Isopentadecanoyllipoteichoic acid (n=24), linked, unsubstituted + 24 UDP-N-acetyl-alpha-D-glucosamine(2-) <-> 24 H+ + Isopentadecanoyllipoteichoic acid (n=24), linked, N-acetyl-D-glucosamine + 24 UDP  (cytosol)
   Genes: UEG_RS07020

67. isohexadecanoyl-lipoteichoic acid synthesis (n=24), linked, N-acetylglucosamine substituted, EC 2.7.8.-
   Isohexadecanoyllipoteichoic acid (n=24), linked, unsubstituted + 24 UDP-N-acetyl-alpha-D-glucosamine(2-) <-> 24 H+ + Isohexadecanoyllipoteichoic acid (n=24), linked, N-acetyl-D-glucosamine + 24 UDP  (cytosol)
   Genes: UEG_RS07020

68. UDP-N-acetylenolpyruvoylglucosamine reductase, EC 1.1.1.158
   H+ + NADPH + UDP-N-acetyl-3-O-(1-carboxyvinyl)-D-glucosamine -> NADP+ + UDP-N-acetylmuramate  (cytosol)
   Genes: UEG_RS06975

69. UDP-N-acetylmuramoyl-L-alanine synthetase, EC 6.3.2.8
   L-alanine + ATP + UDP-N-acetylmuramate -> ADP + H+ + phosphate + UDP-N-acetylmuramoyl-L-alanine  (cytosol)
   Genes: UEG_RS11520

70. UDP-N-acetylmuramoyl-L-alanyl-D-glutamate synthetase, EC 6.3.2.9
   ATP + D-Glutamate + UDP-N-acetylmuramoyl-L-alanine -> ADP + H+ + phosphate + UDP-N-acetylmuramoyl-L-alanyl-D-glutamate  (cytosol)
   Genes: UEG_RS08820

71. UDP-N-acetylmuramoyl-L-alanyl-D-glutamyl-meso-2,6-diaminopimelate synthetase, EC 6.3.2.13
   meso-2,6-Diaminoheptanedioate + ATP + UDP-N-acetylmuramoyl-L-alanyl-D-glutamate -> ADP + H+ + phosphate + UDP-N-acetylmuramoyl-L-alanyl-D-gamma-glutamyl-meso-2,6-diaminopimelate  (cytosol)

72. UDP-N-acetylmuramoyl-L-alanyl-D-glutamyl-meso-2,6-diaminopimeloyl-D-alanyl-D-alanine synthetase, EC 6.3.2.15
   D-Alanyl-D-alanine + ATP + UDP-N-acetylmuramoyl-L-alanyl-D-gamma-glutamyl-meso-2,6-diaminopimelate -> ADP + H+ + phosphate + UDP-N-acetylmuramoyl-L-alanyl-D-glutamyl-meso-2,6-diaminopimeloyl-D-alanyl-D-alanine  (cytosol)

73. Undecaprenyl diphosphate synthase, EC 2.5.1.31
   Farnesyl diphosphate + 8 Isopentenyl diphosphate -> 8 Diphosphate + Undecaprenyl diphosphate  (cytosol)
   Genes: UEG_RS09205

74. URFGTT, EC 2.1.1.-
   2-Octaprenyl-6-methoxy-1,4-benzoquinone + S-Adenosyl-L-methionine -> 2-Octaprenyl-3-methyl-6-methoxy-1,4-benzoquinone + S-Adenosyl-L-homocysteine + H+  (cytosol)
   Genes: 1158500.3.1237_13.peg or 1158500.3.134_13.peg

Subsystem: Cell wall biosynthesis